polyhydroxybutanoate biosynthesis in an organism or community that the file does not name
Subsystem of MGYG000317366.gff (ParkinsonLab/ChickenGIT_modeling), a genome-scale metabolic model of an organism or community that the file does not name. It holds 9 reactions and 1 gene.

1. (3R)-3-Hydroxyacyl-CoA:NADP+ oxidoreductase (rxn06038_c0), EC 1.1.1.36
   NADP + (R)-3-Hydroxyacyl-CoA <-> H+ + NADPH + 3-Oxoacyl-CoA  (cytosol)
   Genes: MGYG000317366_28_11663_12394

2. 3_Hydroxybutyryl_CoA_reductase (rxn11381_c0), EC 1.1.1.36
   NAD + M_3_Hydroxybutyryl_CoA <-> 2 H+ + NADH + Acetoacetyl-CoA  (cytosol)
   Genes: MGYG000317366_28_11663_12394

3. (R)-3-Hydroxybutanoyl-CoA:NADP+ oxidoreductase (rxn01453_c0), EC 1.1.1.36
   H+ + NADPH + Acetoacetyl-CoA -> NADP + (R)-3-Hydroxybutanoyl-CoA  (cytosol)
   Genes: MGYG000317366_28_11663_12394

4. (S)-3-Hydroxybutanoyl-CoA:NADP+ oxidoreductase (rxn03861_c0), EC 1.1.1.36
   2 H+ + NADPH + Acetoacetyl-CoA -> NADP + 3-Hydroxybutanoyl-CoA  (cytosol)
   Genes: MGYG000317366_28_11663_12394

5. (3R)-3-Hydroxyacyl-CoA:NADP+ oxidoreductase (rxn12767_c0), EC 1.1.1.36
   H+ + NADPH + 3-Oxodecanoyl-CoA <-> NADP + (R)-Hydroxydecanoyl-CoA  (cytosol)
   Genes: MGYG000317366_28_11663_12394

6. (R)-Hydroxyacyl-CoA:NADP oxidoreductase (rxn12768_c0), EC 1.1.1.36
   H+ + NADPH + 3-Oxododecanoyl-CoA <-> NADP + (R)-3-Hydroxydodecanoyl-CoA  (cytosol)
   Genes: MGYG000317366_28_11663_12394

7. (3R)-3-Hydroxyacyl-CoA:NADP+ oxidoreductase (rxn12769_c0), EC 1.1.1.36
   H+ + NADPH + 3-Oxotetradecanoyl-CoA <-> NADP + (R)-3-hydroxytetradecanoyl-coa  (cytosol)
   Genes: MGYG000317366_28_11663_12394

8. (3R)-3-Hydroxyacyl-CoA:NADP+ oxidoreductase (rxn12770_c0), EC 1.1.1.36
   H+ + NADPH + 3-Oxohexanoyl-CoA <-> NADP + (R)-Hydroxyhexanoyl-CoA  (cytosol)
   Genes: MGYG000317366_28_11663_12394

9. (3R)-3-Hydroxyacyl-CoA:NADP+ oxidoreductase (rxn12771_c0), EC 1.1.1.36
   H+ + NADPH + 3-Oxooctanoyl-CoA <-> NADP + (R)-Hydroxyoctanoyl-CoA  (cytosol)
   Genes: MGYG000317366_28_11663_12394